Fatty acid metabolism in an organism or community that the file does not name
Subsystem of Model Exported from COBRA Toolbox (emilpaulitz/PCM), a genome-scale metabolic model of an organism or community that the file does not name. It holds 3 reactions and 5 genes.

- 2 [FA0705] CoA 2:0 [Acetyl coenzyme A] + 4 H+, proton ⇌ CoA + Acetoacetyl-CoA in the chloroplast. acetyl-CoA:acetyl-CoA C-acetyltransferase (EC 2.3.1.16, 2.3.1.9), encoded by lcl_VAHF01000009.1_prot_TXG55556.1_2043. Evidence and GPR from Uniprot or BRENDA
- [FA0705] CoA 3:1;O2 [Malonyl-Coenzyme A] + holo-[acyl-carrier-protein] ⇌ CoA + Malonyl-acyl-carrier-protein in the chloroplast. malonyl-CoA:[acyl-carrier-protein] S-malonyltransferase (EC 2.3.1.39, 2.3.1.85, 2.3.1.86, 2.3.1.-), no gene assigned.
- H+, proton + Malonyl-acyl-carrier-protein + Acetyl-[acyl-carrier protein] ⇌ CO2, carbon dioxide + holo-[acyl-carrier-protein] + [FA0706] 4:0-acp [Acetoacetyl-(acyl-carrier-protein)] in the chloroplast. Acyl-[acyl-carrier-protein]:malonyl-[acyl-carrier-protein] C-acyltransferase (decarboxylating) (EC 2.3.1.41), encoded by EZV62_020703 or EZV62_023246 or EZV62_027174 or lcl_VAHF01000013.1_prot_TXG47880.1_1141.